One subsystem of KBase model GCF_000283575.1, a genome-scale metabolic model of Oscillibacter valericigenes Sjm18-20: 10 reactions and 16 genes.
The model file names no subsystems; reactions are grouped by the subsystem or pathway that their identifiers have in BiGG, VMH, KEGG or MetaCyc, so a group may be only a fragment of its pathway.

1. oxaloacetate carboxy-lyase (pyruvate-forming), EC 1.1.1.38, 1.1.1.40, 4.1.1.112
   Oxaloacetate + H+ ⇌ CO2 + Pyruvate  (cytosol)
   Genes: OBV_RS12290 or OBV_RS04970

2. (R)-Lactate:ferricytochrome-c 2-oxidoreductase, EC 1.1.2.4
   2 Cytochrome c3+ + D-Lactate ⇌ Pyruvate + 2 H+ + 2 Cytochrome c2+  (cytosol)
   Genes: OBV_RS11250

3. (R)-Lactate:NAD+ oxidoreductase, EC 1.1.1.28
   NAD + D-Lactate ⇌ NADH + Pyruvate + H+  (cytosol)
   Genes: OBV_RS11250

4. (S)-Lactate:ferricytochrome-c 2-oxidoreductase, EC 1.1.2.3
   2 Cytochrome c3+ + L-Lactate ⇌ Pyruvate + 2 H+ + 2 Cytochrome c2+  (cytosol)
   Genes: OBV_RS15580 and OBV_RS15490 and OBV_RS06305

5. ATP:pyruvate,phosphate phosphotransferase, EC 2.7.9.1
   ATP + Phosphate + Pyruvate ⇌ PPi + AMP + Phosphoenolpyruvate + 2 H+  (cytosol)
   Genes: OBV_RS20955

6. Acetyl-CoA:formate C-acetyltransferase, EC 2.3.1.54
   Acetyl-CoA + Formate ⇌ CoA + Pyruvate  (cytosol)
   Genes: (OBV_RS18840 and OBV_RS08065) or (OBV_RS18845 and OBV_RS08070)

7. (R)-S-Lactoylglutathione hydrolase, EC 3.1.2.6
   H2O + (R)-S-Lactoylglutathione → GSH + H+ + D-Lactate  (cytosol)
   Genes: OBV_RS01250 and OBV_RS16785

8. (R)-S-Lactoylglutathione methylglyoxal-lyase (isomerizing), EC 4.4.1.5
   (R)-S-Lactoylglutathione ⇌ GSH + 2-Oxopropanal  (cytosol)
   Genes: OBV_RS12925

9. acetyl-CoA:glyoxylate C-acetyltransferase (thioester-hydrolysing, carboxymethyl-forming), EC 2.3.3.9, 4.1.3.2
   H2O + Acetyl-CoA + Glyoxalate → CoA + H+ + L-Malate  (cytosol)

10. (S)-Malate:NADP+ oxidoreductase(oxaloacetate-decarboxylating), EC 1.1.1.40
   NADP + L-Malate → NADPH + CO2 + Pyruvate  (cytosol)
   Genes: OBV_RS11895 and OBV_RS15220

Subsystem: Pyruvate metabolism